One subsystem of AGORA2 Enterococcus faecalis B2277, a genome-scale metabolic model of Enterococcus faecalis B2277, version 2.01: 6 reactions and 6 genes.

reaction | equation | compartment | EC | gene rule | PMID
glutamate racemase | D-Glutamate <=> L-glutamate | cytosol | 5.1.1.3 | 1157386.3.1167.peg | -
L-Alanine Transaminase | 2-Oxoglutarate + L-alanine <=> L-glutamate + Pyruvate | cytosol | 2.6.1.2 | 1157386.3.1352.peg | -
Glutamine Synthetase | ATP + L-glutamate + Ammonium => ADP + L-glutamine + proton + hydrogenphosphate | cytosol | 6.3.1.2 | 1157386.3.2158_18.peg | -
L-Glutamate:NADP+ oxidoreductase (transaminating) | 2 L-glutamate + Nicotinamide adenine dinucleotide phosphate <=> 2-Oxoglutarate + L-glutamine + proton + Nicotinamide adenine dinucleotide phosphate - reduced | cytosol | 1.4.1.13 | unknown gene and (SOE_RS15320 or SOE_RS15220) | -
glutamate synthase (NADH2) | 2-Oxoglutarate + L-glutamine + proton + Nicotinamide adenine dinucleotide - reduced => 2 L-glutamate + Nicotinamide adenine dinucleotide | cytosol | 1.4.1.13 | 1157386.3.2450_2.peg | -
1-pyrroline-5-carboxylate dehydrogenase | 1-Pyrroline-5-carboxylate + 2 Water + Nicotinamide adenine dinucleotide => L-glutamate + proton + Nicotinamide adenine dinucleotide - reduced | cytosol | 1.5.1.12 | - | -

Genes: 1157386.3.1352.peg, 1157386.3.2158_18.peg, SOE_RS15320, SOE_RS15220, 1157386.3.1167.peg, 1157386.3.2450_2.peg

Subsystem: Glutamate metabolism